One subsystem of Lactobacillus plantarum strain Nizo1837 (Tjmoutinho/Lactobacillus), a genome-scale metabolic model of Lactiplantibacillus plantarum: 46 reactions and 39 genes.
The model file names no subsystems; reactions are grouped by the subsystem or pathway that their identifiers have in BiGG, VMH, KEGG or MetaCyc, so a group may be only a fragment of its pathway.

1. ATP phosphohydrolase (protein-secreting), EC 3.6.1.15, 3.6.1.3, 3.6.1.5
   H2O + ATP => ADP + Phosphate + H+  (cytosol)
   Genes: 1590_._264_._peg_._16 or 1590_._264_._peg_._896

2. ATP:adenylylsulfate 3'-phosphotransferase, EC 2.7.1.25
   ATP + APS <=> ADP + 3-phosphoadenylylsulfate + H+  (cytosol)
   Genes: 1590_._264_._peg_._1822

3. guanosine-3',5'-bis(diphosphate) 3'-diphosphohydrolase, EC 3.1.7.2
   H2O + Guanosine 3',5'-bis(diphosphate) => PPi + GDP  (cytosol)
   Genes: 1590_._264_._peg_._2954

4. ATP:AMP phosphotransferase, EC 2.7.4.3
   ATP + AMP + H+ <=> 2 ADP  (cytosol)
   Genes: 1590_._264_._peg_._1049

5. 2'-Deoxyguanosine 5'-triphosphate:oxydized-thioredoxin 2'-oxidoreductase, EC 1.17.4.2
   GTP + trdrd => H2O + dGTP + trdox  (cytosol)
   Genes: 1590_._264_._peg_._2166

6. ATP:dGDP phosphotransferase, EC 2.7.4.6
   ATP + dGDP <=> ADP + dGTP  (cytosol)
   Genes: 1590_._264_._peg_._486

7. ATP:deoxyguanosine 5'-phosphotransferase, EC 2.7.1.113
   ATP + Deoxyguanosine <=> ADP + H+ + dGMP  (cytosol)
   Genes: ((1590_._264_._peg_._1084 or 1590_._264_._peg_._1910) and (1590_._264_._peg_._1084 or 1590_._264_._peg_._1910)) or (1590_._264_._peg_._1084 or 1590_._264_._peg_._1910)

8. ATP:(d)GMP phosphotransferase, EC 2.7.4.12, 2.7.4.8
   ATP + H+ + dGMP <=> ADP + dGDP  (cytosol)
   Genes: 1590_._264_._peg_._1642 or 1590_._264_._peg_._1642

9. Adenosine ribohydrolase, EC 3.2.2.1, 3.2.2.7, 3.2.2.8
   H2O + Adenosine <=> D-Ribose + Adenine  (cytosol)
   Genes: 1590_._264_._peg_._1241

10. Xanthosine ribohydrolase, EC 3.2.2.1, 3.2.2.8
   H2O + Xanthosine <=> D-Ribose + XAN  (cytosol)
   Genes: 1590_._264_._peg_._1241

11. Inosine ribohydrolase, EC 3.2.2.1, 3.2.2.2, 3.2.2.8
   H2O + Inosine <=> D-Ribose + HYXN  (cytosol)
   Genes: 1590_._264_._peg_._1241

12. Guanosine ribohydrolase, EC 3.2.2.1, 3.2.2.8
   H2O + Guanosine <=> D-Ribose + Guanine  (cytosol)
   Genes: 1590_._264_._peg_._1241

13. GMP:diphosphate 5-phospho-alpha-D-ribosyltransferase, EC 2.4.2.22, 2.4.2.7, 2.4.2.8
   PRPP + Guanine => PPi + H+ + GMP  (cytosol)
   Genes: 1590_._264_._peg_._802

14. inosine-5'-phosphate:NADP+ oxidoreductase (aminating), EC 1.6.6.8, 1.7.1.7
   NADPH + 2 H+ + GMP => NADP + NH3 + IMP  (cytosol)
   Genes: 1590_._264_._peg_._2560

15. IMP:L-aspartate ligase (GDP-forming), EC 6.3.4.4
   GTP + L-Aspartate + IMP => Phosphate + GDP + 2 H+ + Adenylosuccinate  (cytosol)
   Genes: 1590_._264_._peg_._2561

16. N6-(1,2-dicarboxyethyl)AMP AMP-lyase (fumarate-forming), EC 4.3.2.2
   Adenylosuccinate <=> AMP + Fumarate  (cytosol)
   Genes: 1590_._264_._peg_._2562 or 1590_._264_._peg_._2562

17. 1-(5'-Phosphoribosyl)-5-amino-4-(N-succinocarboxamide)-imidazole AMP-lyase, EC 4.3.2.2
   SAICAR <=> H+ + Fumarate + AICAR  (cytosol)
   Genes: 1590_._264_._peg_._2562 or 1590_._264_._peg_._2562

18. 10-Formyltetrahydrofolate:5'-phosphoribosyl-5-amino-4-imidazolecarboxamide formyltransferase, EC 2.1.2.3
   10-Formyltetrahydrofolate + AICAR <=> Tetrahydrofolate + FAICAR  (cytosol)
   Genes: 1590_._264_._peg_._1345 and 1590_._264_._peg_._1345

19. 10-Formyltetrahydrofolate:5'-phosphoribosylglycinamide formyltransferase, EC 2.1.2.2
   10-Formyltetrahydrofolate + GAR <=> H+ + Tetrahydrofolate + N-Formyl-GAR  (cytosol)
   Genes: 1590_._264_._peg_._1346 or 1590_._264_._peg_._1346

20. 5'-Phosphoribosylformylglycinamide:L-glutamine amido-ligase (ADP-forming), EC 6.3.5.3
   H2O + ATP + L-Glutamine + N-Formyl-GAR => ADP + Phosphate + L-Glutamate + H+ + 5'-Phosphoribosylformylglycinamidine  (cytosol)
   Genes: 1590_._264_._peg_._1349 and 1590_._264_._peg_._1350 and 1590_._264_._peg_._1351

21. 2-(Formamido)-N1-(5-phosphoribosyl)acetamidine cyclo-ligase (ADP-forming), EC 6.3.3.1
   ATP + 5'-Phosphoribosylformylglycinamidine <=> ADP + Phosphate + H+ + AIR  (cytosol)
   Genes: 1590_._264_._peg_._1347 or 1590_._264_._peg_._1347

22. IMP 1,2-hydrolase (decyclizing), EC 2.1.2.3, 3.5.4.10
   H2O + IMP <=> FAICAR  (cytosol)
   Genes: 1590_._264_._peg_._1345 and 1590_._264_._peg_._1345

23. IMP:NAD+ oxidoreductase, EC 1.1.1.205
   H2O + NAD + IMP <=> NADH + H+ + XMP  (cytosol)
   Genes: 1590_._264_._peg_._2627

24. ATP:GMP phosphotransferase, EC 2.7.4.8
   ATP + H+ + GMP <=> ADP + GDP  (cytosol)
   Genes: 1590_._264_._peg_._1642 or 1590_._264_._peg_._1642

25. IMP:diphosphate phospho-D-ribosyltransferase, EC 2.4.2.8
   PRPP + HYXN => PPi + H+ + IMP  (cytosol)
   Genes: 1590_._264_._peg_._802

26. XMP:pyrophosphate phosphoribosyltransferase, EC 2.4.2.22, 2.4.2.8
   PRPP + XAN => PPi + H+ + XMP  (cytosol)
   Genes: 1590_._264_._peg_._802 or 1590_._264_._peg_._251

27. Adenine aminohydrolase, EC 3.5.4.2
   H2O + H+ + Adenine => NH3 + HYXN  (cytosol)
   Genes: 1590_._264_._peg_._1192

28. AMP:diphosphate phospho-D-ribosyltransferase, EC 2.4.2.7, 2.4.2.8
   PRPP + Adenine => PPi + AMP + H+  (cytosol)
   Genes: 1590_._264_._peg_._2827 or 1590_._264_._peg_._992

29. 5-phosphoribosylamine:diphosphate phospho-alpha-D-ribosyltransferase (glutamate-amidating), EC 2.4.2.14
   H2O + L-Glutamine + PRPP => PPi + L-Glutamate + H+ + 5-Phosphoribosylamine  (cytosol)
   Genes: 1590_._264_._peg_._1348 or 1590_._264_._peg_._1605

30. 5-Phospho-D-ribosylamine:glycine ligase (ADP-forming), EC 6.3.4.13
   ATP + Glycine + 5-Phosphoribosylamine => ADP + Phosphate + H+ + GAR  (cytosol)
   Genes: 1590_._264_._peg_._1344

31. ATP:GDP phosphotransferase, EC 2.7.4.6
   ATP + GDP <=> ADP + GTP  (cytosol)
   Genes: 1590_._264_._peg_._486

32. 1-(5-Phosphoribosyl)-5-amino-4-carboxyimidazole:L-aspartate ligase (ADP-forming), EC 6.3.2.6
   ATP + L-Aspartate + 5'-Phosphoribosyl-4-carboxy-5-aminoimidazole => ADP + Phosphate + H+ + SAICAR  (cytosol)
   Genes: 1590_._264_._peg_._1352 or 1590_._264_._peg_._1347

33. ATP:IDP phosphotransferase, EC 2.7.4.6
   ATP + IDP <=> ADP + ITP  (cytosol)
   Genes: 1590_._264_._peg_._486

34. ADPribose ribophosphohydrolase, EC 3.6.1.-, 3.6.1.13, 3.6.1.21
   H2O + ADPribose => AMP + 2 H+ + ribose-5-phosphate  (cytosol)
   Genes: 1590_._264_._peg_._2745

35. ATP:deoxyadenosine 5'-phosphotransferase, EC 2.7.1.76
   ATP + Deoxyadenosine <=> ADP + H+ + dAMP  (cytosol)
   Genes: (1590_._264_._peg_._1084 or 1590_._264_._peg_._1910) and (1590_._264_._peg_._1084 or 1590_._264_._peg_._1910)

36. ATP:dAMP phosphotransferase, EC 2.7.4.11, 2.7.4.3
   ATP + H+ + dAMP <=> ADP + dADP  (cytosol)
   Genes: 1590_._264_._peg_._1049

37. ATP:dADP phosphotransferase, EC 2.7.4.6
   ATP + dADP <=> ADP + dATP  (cytosol)
   Genes: 1590_._264_._peg_._486

38. 2'-Deoxyadenosine 5'-diphosphate:oxidized-thioredoxin 2'-oxidoreductase, EC 1.17.4.1
   ADP + trdrd => H2O + dADP + trdox  (cytosol)
   Genes: 1590_._264_._peg_._1308 and 1590_._264_._peg_._2402 and 1590_._264_._peg_._2403

39. ATP:GTP 3'-diphosphotransferase, EC 2.7.6.5
   ATP + GTP <=> AMP + 2 H+ + Guanosine 5'-triphosphate,3'-diphosphate  (cytosol)
   Genes: 1590_._264_._peg_._2954 or (1590_._264_._peg_._2708 or 1590_._264_._peg_._443)

40. 2',3'-Cyclic AMP 3'-nucleotidohydrolase, EC 3.1.4.16
   H2O + 2',3'-Cyclic AMP => H+ + 3'-AMP  (cytosol)
   Genes: 1590_._264_._peg_._3145

41. 2',3'-Cyclic GMP 3'-nucleotidohydrolase, EC 3.1.4.16
   H2O + 2',3'-Cyclic GMP => H+ + Gp  (cytosol)
   Genes: 1590_._264_._peg_._3145

42. ATP:adenosine 5'-phosphotransferase, EC 2.7.1.20, 2.7.1.74
   ATP + Adenosine <=> ADP + AMP + H+  (cytosol)
   Genes: 1590_._264_._peg_._1733

43. 2'-Deoxyguanosine 5'-diphosphate:oxidized-thioredoxin 2'-oxidoreductase, EC 1.17.4.1
   GDP + trdrd => H2O + dGDP + trdox  (cytosol)
   Genes: 1590_._264_._peg_._1308 and 1590_._264_._peg_._2402 and 1590_._264_._peg_._2403

44. 5-Hydroxyisourate amidohydrolase, EC 3.5.2.17
   H2O + 5-Hydroxyisourate => H+ + 5-Hydroxy-2-oxo-4-ureido-2,5-dihydro-1H-imidazole-5-carboxylate  (cytosol)
   Genes: 1590_._264_._peg_._1332

45. rxn04457
   5-Hydroxy-2-oxo-4-ureido-2,5-dihydro-1H-imidazole-5-carboxylate => CO2 + (R)-Allantoin  (cytosol)

46. 2'-Deoxyadenosine 5'-triphosphate:oxydized-thioredoxin 2'-oxidoreductase, EC 1.17.4.2
   ATP + trdrd => H2O + dATP + trdox  (cytosol)
   Genes: 1590_._264_._peg_._2166

Subsystem: Purine metabolism